One subsystem of 1261066.4 (emmamglass/bacterialvaginosis_interactions), a genome-scale metabolic model of Gardnerella vaginalis JCP8108: 3 reactions and 2 genes.
The model file names no subsystems; reactions are grouped by the subsystem or pathway that their identifiers have in BiGG, VMH, KEGG or MetaCyc, so a group may be only a fragment of its pathway.
The model names genes by KEGG entries, such as gvh:HMPREF9231_0975. These are probably homologs, not this organism's own genes.

1. Acetyl-Coa:Phosphate Acetyltransferase, EC 2.3.1.8
   Phosphate + Acetyl-CoA <=> Acetylphosphate + CoA  (cytosol)
   Genes: gvh:HMPREF9231_0975

2. Acetate Kinase (Ec:2.7.2.1), EC 2.7.2.15
   ATP + Acetate <=> ADP + Acetylphosphate  (cytosol)
   Genes: gvh:HMPREF9231_0976

3. Cysteamine:oxygen oxidoreductase, EC 1.13.11.19
   Cysteamine + O2 <=> Hypotaurine + H+  (cytosol)

Genes: gvh:HMPREF9231_0975, gvh:HMPREF9231_0976

Subsystem: Taurine and hypotaurine metabolism